AGORA2 Escherichia coli P0305260 2: Vitamin B2 metabolism
Organism: Escherichia coli P0305260 2
14 reactions and 13 genes.

1. 3,4-Dihydroxy-2-butanone-4-phosphate synthase, EC 4.1.99.12
   D-ribulose 5-phosphate(2-) → 3,4-dihydroxy-2-butanone 4-phosphate + Formate + H+  (cytosol)
   Genes: 1125645.3.3376_6.peg
   MetaNetX MNXR26412

2. riboflavin synthase, EC 2.5.1.9
   4-(1-D-Ribitylamino)-5-aminouracil + 3,4-dihydroxy-2-butanone 4-phosphate → 6,7-Dimethyl-8-(1-D-ribityl)lumazine + 2 H2O + phosphate  (cytosol)
   Genes: 1125645.3.596_8.peg
   MetaNetX MNXR82301

3. riboflavin synthase, EC 2.5.1.9
   2 6,7-Dimethyl-8-(1-D-ribityl)lumazine → 4-(1-D-Ribitylamino)-5-aminouracil + Riboflavin  (cytosol)
   Genes: 1125645.3.1883_10.peg
   MetaNetX MNXR84099

4. Riboflavin Kinase, EC 2.7.1.26
   ATP + Riboflavin → ADP + FMN + H+  (cytosol)
   Genes: 1125645.3.105_17_19.peg
   KEGG R00549; MetaNetX MNXR103429

5. FMN Adenylyltransferase, EC 2.7.7.2
   ATP + FMN + H+ → FAD + Diphosphate  (cytosol)
   Genes: 1125645.3.105_17_19.peg
   Rhea 17240; KEGG R00161; MetaNetX MNXR95501

6. FMN reductase, EC 1.5.1.29
   FMN + H+ + NADH → Reduced FMN + NAD+  (cytosol)
   Genes: ECP03052602_RS05930
   MetaNetX MNXR69003

7. diaminohydroxyphosphoribosylaminopryrimidine deaminase (25drapp), EC 3.5.4.26
   2,5-Diamino-6-(ribosylamino)-4-(3H)-pyrimidinone 5-phosphate + H2O + H+ → 5-Amino-6-(5-phosphoribosylamino)uracil + Ammonium  (cytosol)
   Genes: 1125645.3.595_2_5.peg

8. 5-amino-6-(5-phosphoribosylamino)uracil reductase, EC 1.1.1.193
   5-Amino-6-(5-phosphoribosylamino)uracil + H+ + NADPH → 5-Amino-6-(5-phosphoribitylamino)uracil + NADP+  (cytosol)
   Genes: 1125645.3.595_2_5.peg
   MetaNetX MNXR745

9. pyrimidine phosphatase, EC 3.1.3.-
   5-Amino-6-(5-phosphoribitylamino)uracil + H2O → 4-(1-D-Ribitylamino)-5-aminouracil + phosphate  (cytosol)
   MetaNetX MNXR4352

10. Ferroxidase, EC 1.16.3.1
   4 Fe2+ + 4 H+ + O2 → 4 Fe3+ + 2 H2O  (cytosol)
   Genes: ECP03052602_RS05285
   MetaNetX MNXR2250

11. GTP cyclohydrolase II, EC 3.5.4.25
   GTP + 3 H2O → 2,5-Diamino-6-hydroxy-4-(5-phosphoribosylamino)-pyrimidine + Formate + 2 H+ + Diphosphate  (cytosol)
   Genes: 1125645.3.1537.peg
   MetaNetX MNXR2835

12. diaminohydroxyphosphoribosylaminopyrimidine deaminase, EC 3.5.4.26
   2,5-Diamino-6-hydroxy-4-(5-phosphoribosylamino)-pyrimidine + H2O + H+ → 5-Amino-6-(5-phosphoribosylamino)uracil + Ammonium  (cytosol)
   Genes: ECP03052602_RS03070 and ECP03052602_RS03070
   MetaNetX MNXR82287

13. GTP diphosphokinase, EC 2.7.6.5
   ATP + GTP → AMP + Guanosine 3-diphosphate 5-triphosphate + H+  (cytosol)
   Genes: ECP03052602_RS15800 or ECP03052602_RS20380
   MetaNetX MNXR69192

14. 5-Nucleotidase (dTMP), EC 3.1.3.35, 3.1.3.5, 3.1.3.89
   H2O + NMN → phosphate + N-Ribosylnicotinamide  (cytosol)
   Genes: ECP03052602_RS03405 or ECP03052602_RS22655
   MetaNetX MNXR15016

Genes: 1125645.3.595_2_5.peg, 1125645.3.3376_6.peg, ECP03052602_RS03070, ECP03052602_RS05285, 1125645.3.105_17_19.peg, ECP03052602_RS05930, 1125645.3.1537.peg, ECP03052602_RS15800, ECP03052602_RS20380, ECP03052602_RS03405, ECP03052602_RS22655, 1125645.3.596_8.peg, 1125645.3.1883_10.peg